Organism: Bos taurus
Category: Metabolic

Description:
A triglyceride (TG, triacylglycerol, TAG, or triacylglyceride) is an ester derived from glycerol and three fatty acids. Triglycerides are the main constituents of body fat in humans and other animals, as well as vegetable fat. They are also present in the blood to enable the bidirectional transference of adipose fat and blood glucose from the liver, and are a major component of human skin oils (Wikipedia). De novo biosynthesis of triglycerides is also known as the phosphatidic acid pathway, and it is mainly associated with the liver and adipose tissue. All membrane-localized enzymes are coloured dark green in the image. First, dihydroxyacetone phosphate (or glycerone phosphate) from glycolysis is used by the cytosolic enzyme glycerol-3-phosphate dehydrogenase [NAD(+)] to synthesize sn-glycerol 3-phosphate. Second, the mitochondrial outer membrane enzyme glycerol-3-phosphate acyltransferase esterifies an acyl-group to the sn-1 position of sn-glycerol 3-phosphate to form 1-acyl-sn-glycerol 3-phosphate (lysophosphatidic acid or LPA). The next three steps are localized to the endoplasmic reticulum membrane. The enzyme 1-acyl-sn-glycerol-3-phosphate acyltransferase converts LPA into phosphatidic acid (1,2-diacyl-sn-glycerol 3-phosphate) by esterifying an acyl-group to the sn-2 position of the glycerol backbone. Next, magnesium-dependent phosphatidate phosphatase catalyzes the conversion of phosphatidic acid into diacylglycerol. Last, the enzyme diacylglycerol O-acyltransferase synthesizes triacylglycerol from diacylglycerol and a fatty acyl-CoA.

Steps:
1. NADH + Dihydroxyacetone phosphate + Hydrogen Ion => NAD + Glycerol 3-phosphate; catalyst: Glycerol-3-phosphate dehydrogenase [NAD(+)], cytoplasmic (GPD1)
2. Heneicosanoyl-CoA + Glycerol 3-phosphate => Coenzyme A + LPA(21:0/0:0); catalyst: Dihydroxyacetone phosphate acyltransferase (GNPAT)
3. Transport: LPA(21:0/0:0) [Mitochondrial Outer Membrane] => LPA(21:0/0:0) [Endoplasmic Reticulum Membrane]
4. Heneicosanoyl-CoA + LPA(21:0/0:0) => Coenzyme A + PA(21:0/21:0); catalyst: 1-acyl-sn-glycerol-3-phosphate acyltransferase alpha (AGPAT1)
5. Water + PA(21:0/21:0) => Phosphate + DG(21:0/21:0/0:0); catalyst: Lipin 1 (LPIN1)
6. Isotetracosanoyl-CoA + DG(21:0/21:0/0:0) => Coenzyme A + TG(21:0/21:0/i-24:0); catalyst: Diacylglycerol O-acyltransferase 1 (DGAT1)

Linked pathways:
Glycolysis via Dihydroxyacetone phosphate

Proteins:
Glycerol-3-phosphate dehydrogenase [NAD(+)], cytoplasmic (GPD1, Q5EA88); Dihydroxyacetone phosphate acyltransferase (GNPAT, A4IF87); Lipin 1 (LPIN1, E1BPE8); Diacylglycerol O-acyltransferase 1 (DGAT1, Q8MK44); 1-acyl-sn-glycerol-3-phosphate acyltransferase alpha (AGPAT1, Q95JH2)

Metabolites:
Coenzyme A; DG(21:0/21:0/0:0); Dihydroxyacetone phosphate; Glycerol 3-phosphate; Heneicosanoyl-CoA; Hydrogen Ion; Isotetracosanoyl-CoA; LPA(21:0/0:0); NAD; NADH; PA(21:0/21:0); Phosphate; TG(21:0/21:0/i-24:0); Water

Pathway: De Novo Triacylglycerol Biosynthesis TG(21:0/21:0/i-24:0) (SMP0109572, PW110615)